Cardiolipin Biosynthesis CL(14:0/18:2(9Z,12Z)/20:5(5Z,8Z,11Z,14Z,17Z)/16:1(9Z)) (SMP0201229, PW202922)

Organism: Homo sapiens
Category: Metabolic

Summary:
Cardiolipin (CL) is an important component of the inner mitochondrial membrane where it constitutes about 20% of the total lipid composition. It is essential for the optimal function of numerous enzymes that are involved in mitochondrial energy metabolism (Wikipedia). Cardiolipin biosynthesis occurs mainly in the mitochondria, but there also exists an alternative synthesis route for CDP-diacylglycerol that takes place in the endoplasmic reticulum. This second route may supplement this pathway. All membrane-localized enzymes are coloured dark green in the image. First, dihydroxyacetone phosphate (or glycerone phosphate) from glycolysis is used by the cytosolic enzyme glycerol-3-phosphate dehydrogenase [NAD(+)] to synthesize sn-glycerol 3-phosphate. Second, the mitochondrial outer membrane enzyme glycerol-3-phosphate acyltransferase esterifies an acyl-group to the sn-1 position of sn-glycerol 3-phosphate to form 1-acyl-sn-glycerol 3-phosphate (lysophosphatidic acid or LPA). Third, the enzyme 1-acyl-sn-glycerol-3-phosphate acyltransferase converts LPA into phosphatidic acid (PA or 1,2-diacyl-sn-glycerol 3-phosphate) by esterifying an acyl-group to the sn-2 position of the glycerol backbone. PA is then transferred to the inner mitochondrial membrane to continue cardiolipin synthesis. Fourth, magnesium-dependent phosphatidate cytidylyltransferase catalyzes the conversion of PA into CDP-diacylglycerol. Fifth, CDP-diacylglycerol--glycerol-3-phosphate 3-phosphatidyltransferase synthesizes phosphatidylglycerophosphate (PGP). Sixth, phosphatidylglycerophosphatase and protein-tyrosine phosphatase dephosphorylates PGP to form phosphatidylglycerol (PG). Last, cardiolipin synthase catalyzes the synthesis of cardiolipin by transferring a phosphatidyl group from a second CDP-diacylglycerol to PG. It requires a divalent metal cation cofactor.

Proteins:
Glycerol-3-phosphate dehydrogenase [NAD(+)], cytoplasmic (GPD1, P21695); 1-Acyl-sn-glycerol-3-phosphate acyltransferase epsilon (AGPAT5, Q9NUQ2); Phosphatidate cytidylyltransferase 2 (CDS2, O95674); CDP-diacylglycerol--glycerol-3-phosphate 3-phosphatidyltransferase, mitochondrial (PGS1, Q32NB8); Phosphatidylglycerophosphatase and protein-tyrosine phosphatase 1 (PTPMT1, Q8WUK0); Cardiolipin synthase (CRLS1, Q9UJA2); Glycerol-3-phosphate acyltransferase

Genes in the diagram:
GPAM

Metabolites:
CDP-DG(14:0/18:2(9Z,12Z)); Coenzyme A; Cytidine monophosphate; Cytidine triphosphate; Dihydroxyacetone phosphate; Glycerol 3-phosphate; Hydrogen Ion; Linoleoyl-CoA; LysoPA(14:0/0:0); NAD; NADH; PA(14:0/18:2(9Z,12Z)); PG(16:0/16:0); PGP(14:0/18:2(9Z,12Z)); Phosphate; Pyrophosphate; Tetradecanoyl-CoA ; Water

Reactions among these elements:
1. Dihydroxyacetone phosphate + NADH => Glycerol 3-phosphate + NAD; catalysed by Glycerol-3-phosphate dehydrogenase [NAD(+)], cytoplasmic (GPD1)
2. CDP-DG(14:0/18:2(9Z,12Z)) + Glycerol 3-phosphate => PGP(14:0/18:2(9Z,12Z)) + Cytidine monophosphate; catalysed by CDP-diacylglycerol--glycerol-3-phosphate 3-phosphatidyltransferase, mitochondrial
3. Tetradecanoyl-CoA  + Glycerol 3-phosphate => Coenzyme A + LysoPA(14:0/0:0); catalysed by Glycerol-3-phosphate acyltransferase (GPAM), glycerol-3-phosphate acyltransferase
4. LysoPA(14:0/0:0) + Linoleoyl-CoA => Coenzyme A + PA(14:0/18:2(9Z,12Z)); catalysed by 1-Acyl-sn-glycerol-3-phosphate acyltransferase epsilon

References:
PMID 16678169, PMID 21173190, PMID 22409430, PMID 16460752, PMID 24549054, PMID 7772607, PMID 14702039, PMID 17974005